One subsystem of AGORA2 Streptococcus pneumoniae GA47688, a genome-scale metabolic model of Streptococcus pneumoniae GA47688, version 2.01: 18 reactions and 18 genes.

reaction | equation | compartment | EC | gene rule | PMID
2-dehydro-3-deoxy-D-gluconate-6-phosphate | 2-Dehydro-3-deoxy-D-gluconate 6-phosphate <=> Glyceraldehyde 3-phosphate + Pyruvate | cytosol | 4.1.2.14 | 760844.3.316_1.peg | -
2-Deoxy-D-ribose-5-phosphate acetaldehyde-lyase | 2-deoxy-D-ribose 5-phosphate(2-) <=> Acetaldehyde + Glyceraldehyde 3-phosphate | cytosol | 4.1.2.4 | SPAR103_RS10215 | -
Transketolase | alpha-D-Ribose 5-phosphate + D-xylulose 5-phosphate(2-) <=> Glyceraldehyde 3-phosphate + Sedoheptulose 7-phosphate | cytosol | 2.2.1.1 | 760844.3.1491_42.peg or 760844.3.1917_42.peg or 760844.3.2018_43.peg or 760844.3.2019_44.peg | -
Transketolase | D-Erythrose 4-phosphate + D-xylulose 5-phosphate(2-) <=> D-Fructose 6-phosphate + Glyceraldehyde 3-phosphate | cytosol | 2.2.1.1 | 760844.3.1491_42.peg or 760844.3.1917_42.peg or 760844.3.2018_43.peg or 760844.3.2019_44.peg | -
ATPSedoheptulose 7-phosphate 1-phosphotransferase | ATP + Sedoheptulose 7-phosphate => ADP + H+ + Sedoheptulose 1,7-bisphosphate | cytosol | 2.7.1.11 | SPAR103_RS08795 | -
Sedoheptulose 1,7-bisphosphate D-glyceraldehyde-3-phosphate-lyase | Sedoheptulose 1,7-bisphosphate <=> Dihydroxyacetone phosphate + D-Erythrose 4-phosphate | cytosol | 4.1.2.13 | SPAR103_RS08140 | -
beta-D-Glucose-6-phosphateNADP+ 1-oxoreductase | beta-D-glucose 6-phosphate + NADP+ <=> 6-phospho-D-glucono-1,5-lactone + H+ + NADPH | cytosol | 1.1.1.49 | 760844.3.652_46.peg | -
6-Phosphogluconolactonase | 6-phospho-D-glucono-1,5-lactone + H2O => 6-Phospho-D-gluconate + H+ | cytosol | 3.1.1.31 | 760844.3.1347_32.peg | -
Phosphogluconate Dehydrogenase | 6-Phospho-D-gluconate + NADP+ => CO2 + NADPH + D-ribulose 5-phosphate(2-) | cytosol | 1.1.1.351, 1.1.1.44 | 760844.3.370_18.peg | -
Ribulose 5-Phosphate 3-Epimerase | D-ribulose 5-phosphate(2-) <=> D-xylulose 5-phosphate(2-) | cytosol | 5.1.3.1 | SPAR103_RS12345 or SPAR103_RS10460 | -
Ribose-5-Phosphate Isomerase | alpha-D-Ribose 5-phosphate <=> D-ribulose 5-phosphate(2-) | cytosol | 5.3.1.6 | SPAR103_RS10285 | -
glucose 6-phosphate dehydrogenase | D-Glucose 6-phosphate + NADP+ => 6-phospho-D-glucono-1,5-lactone + H+ + NADPH | cytosol | - | 760844.3.652_46.peg | -
Phosphopentomutase | alpha-D-Ribose 1-phosphate <=> alpha-D-Ribose 5-phosphate | cytosol | 5.4.2.-, 5.4.2.2, 5.4.2.7 | SPAR103_RS10280 | -
Phosphoribosylpyrophosphate Synthetase | ATP + alpha-D-Ribose 5-phosphate <=> AMP + H+ + 5-Phospho-alpha-D-ribose 1-diphosphate | cytosol | 2.7.6.1 | SPAR103_RS05920 or SPAR103_RS03615 | -
L-ribulokinase (L-ribulose) | ATP + L-Ribulose => ADP + H+ + L-Ribulose 5-phosphate | cytosol | 2.7.1.16 | - | -
Xylitol Dehydrogenase (D-Xyulose-Forming) | NAD+ + xylitol <=> H+ + NADH + D-xylulose | cytosol | 1.1.1.9 | SPAR103_RS06620 | -
Xylulokinase | ATP + D-xylulose => ADP + H+ + D-xylulose 5-phosphate(2-) | cytosol | 2.7.1.17 | - | -
2-Deoxy-D-Ribose 1-Phosphate 1, 5-Phosphomutase Ec:5.4.2.7 | 2-Deoxy-D-ribose 1-phosphate <=> 2-deoxy-D-ribose 5-phosphate(2-) | cytosol | 5.4.2.7 | SPAR103_RS10280 | -

Genes: SPAR103_RS10215, 760844.3.316_1.peg, SPAR103_RS08140, 760844.3.652_46.peg, 760844.3.370_18.peg, SPAR103_RS08795, 760844.3.1347_32.peg, SPAR103_RS10280, SPAR103_RS05920, SPAR103_RS03615, SPAR103_RS12345, SPAR103_RS10460, SPAR103_RS10285, 760844.3.1491_42.peg, 760844.3.1917_42.peg, 760844.3.2018_43.peg, 760844.3.2019_44.peg, SPAR103_RS06620

Subsystem: Pentose phosphate pathway